bin_019 (David-Lee86/min-com-choc): L-arabinose degradation I
Organism: an organism or community that the file does not name
4 reactions and 3 genes.

reaction | equation | compartment | EC | gene rule | PMID
RXN-14809 | L-Arabinofuranose <-> L-Arabinose | cytosol | - | - | -
ARABISOM-RXN: L-Arabinose ketol-isomerase | β-L-arabinopyranose -> L-ribulose | cytosol | - | bin_019_contig26_114237_115739_- | -
RXN0-5116: ATP:L-ribulose 5-phosphotransferase | L-ribulose + ATP -> H+ + L-ribulose 5-phosphate + ADP | cytosol | - | bin_019_contig26_115750_117462_- | -
RIBULPEPIM-RXN: L-ribulose-5-phosphate 4-epimerase | L-ribulose 5-phosphate <-> D-xylulose 5-phosphate | cytosol | - | bin_019_contig26_113490_114185_- | -

Genes: bin_019_contig26_115750_117462_-, bin_019_contig26_114237_115739_-, bin_019_contig26_113490_114185_-